SRR9275274.asm1 (Gibbons-Lab/2021_microbiome_course_data), a genome-scale metabolic model of an organism or community that the file does not name: subsystems with one or two reactions
The model file names no subsystems; reactions are grouped by the subsystem or pathway that their identifiers have in BiGG, VMH, KEGG or MetaCyc, so a group may be only a fragment of its pathway.

- 2-Dehydropantoate <-> 3-Methyl-2-oxobutanoate + Formaldehyde in the cytosol. 2-dehydropantoate formaldehyde-lyase (3-methyl-2-oxobutanoate-forming) (EC 2.1.2.11, 4.1.2.12), encoded by k141_23_67.
- Beta-Alanine + ATP + (R)-Pantoate -> AMP + H+ + (R)-Pantothenate + Diphosphate in the cytosol. Pantoate---beta-alanine ligase (EC 6.3.2.1), encoded by k141_67_223.
Subsystem: Pantothenate and CoA biosynthesis

- CoA + 3-Oxoadipyl-CoA -> Acetyl-CoA + Succinyl-CoA in the cytosol. 3-oxoadipyl-CoA thiolase (EC 2.3.1.16, 2.3.1.174), no gene assigned.
- 4-Carboxymuconolactone + H+ -> 5-Oxo-4,5-dihydrofuran-2-acetate + CO2 in the cytosol. 4 carboxymuconolactone decarboxylase (EC 4.1.1.44), encoded by k141_51_168.
Subsystem: Benzoate degradation

- 4-Hydroxy-benzyl alcohol + NAD+ <-> 4-Hydroxybenzaldehyde + H+ + NADH in the cytosol. 4 hydroxy benzyl alcohol dehydrogenase, no gene assigned.
Subsystem: Cofactor and Prosthetic Group Biosynthesis, Thiamine Metabolism

- 5-Dehydro-4-deoxy-D-glucarate + H+ -> 2 5 Dioxopentanoate + CO2 + H2O in the cytosol. 5 dehydro 4 deoxyglucarate dehydratase   decarboxylating, no gene assigned.
- 2 5 Dioxopentanoate + H2O + NADP+ <-> 2-Oxoglutarate + 2 H+ + NADPH in the cytosol. Ketoglutarate semialdehyde dehydrogenase, no gene assigned.
Subsystem: Alternate Carbon, Ascorbate and Aldarate Metabolism

- Alpha-L-Arabinan (3 subunits) + 2 H2O -> 3 L-Arabinose in the extracellular space. Alpha-N-arabinofuranosidase, encoded by k141_89_25.
Subsystem: Pentose and glucuronate interconversions

- N-Acetyl-D-glucosamine 6-phosphate <-> N-Acetyl-D-glucosamine 1-phosphate in the cytosol. Phosphoacetylglucosamine mutase (EC 5.4.2.3), no gene assigned.
Subsystem: Aminosugars metabolism

- R Acetoin + CoA + NAD+ -> Acetaldehyde + Acetyl-CoA + H+ + NADH in the cytosol. Acetoin dehydrogenase, encoded by k141_15_30.
Subsystem: Alternate Carbon, Butanediol Metabolism

- Adenosyl cobinamide + H2O <-> Adenosyl-cobyric acid + 1-Aminopropan-2-ol in the cytosol. MNXR85327 (EC 3.5.1.90), no gene assigned.
Subsystem: Vitamins & Cofactor Biosynthesis

- 2-Aminoethylphosphonate + Pyruvate -> Phosphonoacetaldehyde + L-Alanine + H+ in the cytosol. 2 aminoethylphosphonate pyruvate transaminase (EC 2.6.1.37), encoded by k141_28_114.
- Phosphonoacetaldehyde + H2O -> Acetaldehyde + Phosphate in the cytosol. Phosphonoacetaldehyde hydrolase (EC 3.11.1.1), encoded by k141_28_114 or k141_28_115.
Subsystem: aminophosphonate metabolism

- 2-Aminoethylphosphonate + Pyruvate <-> L-Alanine + Phosphonoacetaldehyde + H+ in the cytosol. 2 aminoethylphosphonate pyruvate transaminase, encoded by k141_28_114.
- H2O + Phosphonoacetaldehyde -> Acetaldehyde + Phosphate in the cytosol. Phosphonoacetaldehyde hydrolase, encoded by k141_28_115.
Subsystem: Phosphonate and phosphinate metabolism

- 5-amino-1-(5-phospho-D-ribosyl)imidazole + H2O -> 4-Amino-5-hydroxymethyl-2-methylpyrimidine + Glycolaldehyde + 0.5 O2 + Phosphate in the cytosol. 4 amino 5 hydroxymethyl 2 methylpyrimidine synthetase, encoded by k141_37_59.
- Dethiobiotin + 2 Sulfur -> Biotin + Hydrogen sulfide in the cytosol. Biotin synthase (EC 2.8.1.6), encoded by k141_70_66.
Subsystem: Coenzymes and prosthetic groups

- O Acetyl L homoserine + Hydrogen sulfide -> Acetate + L-Homocysteine + H+ in the cytosol. O-aceytlhomoserine thiol lyase, encoded by k141_89_182.
Subsystem: Amino acid metabolism: Cysteine and Methionine metabolism

- 5-amino-1-(5-phospho-D-ribosyl)imidazole + ATP + CO2 + H2O -> 5-amino-1-(5-phospho-D-ribosyl)imidazole-4-carboxylate + ADP + 2 H+ + Phosphate in the cytosol. Phosphoribosylaminoimidazole carboxylase  ATP dependent, encoded by k141_99_108.
- ATP + Glycine + 5-Phospho-beta-D-ribosylamine <-> ADP + N1-(5-Phospho-D-ribosyl)glycinamide + H+ + Phosphate in the cytosol. Phosphoribosylamine---glycine ligase (EC 6.3.4.13), encoded by k141_90_65.
Subsystem: Purine metabolism (De novo)

- 5-amino-1-(5-phospho-D-ribosyl)imidazole + CO2 <-> 5-amino-1-(5-phospho-D-ribosyl)imidazole-4-carboxylate + H+ in the cytosol. Phosphoribosylaminoimidazole carboxylase (EC 4.1.1.21), encoded by k141_99_108 or (k141_23_62 and k141_99_108).
Subsystem: IMP Biosynthesis

- D-Glyceraldehyde + H+ + NADPH <-> Glycerol + NADP+ in the cytosol. Alcohol dehydrogenase  glycerol  NADP (EC 1.1.1.2, 1.1.1.21, 1.1.1.372, 1.1.1.72), encoded by k141_32_28 or k141_32_95.
Subsystem: Glycerolipid metabolism

- H+ + NADH + Propanal <-> NAD+ + 1-Propanol in the cytosol. Alcohol dehydrogenase Propanal (EC 1.1.1.1, 1.1.1.2, 1.1.1.202, 1.1.1.21, 1.1.1.51), encoded by k141_32_95.
Subsystem: 1 2 Propanediol Catabolism

- 2-Demethylmenaquinone 8 + S-Adenosyl-L-methionine + H+ -> S-Adenosyl-L-homocysteine + Menaquinol 8 in the cytosol. S-adenosylmethione:2-demthylmenaquinone methyltransferase (menaquinone 8), encoded by k141_67_163.
Subsystem: Ubiquinone Biosynthesis

- Chorismate + Ammonium -> Anthranilate + H2O + H+ + Pyruvate in the cytosol. Anthranilate synthase 2 (EC 4.1.3.27), encoded by k141_23_142 or k141_23_143 or (k141_23_142 and k141_23_143).
- NADP+ + Quinate <-> 3-Dehydroquinate + H+ + NADPH in the cytosol. Quinate dehydrogenase  NADP, encoded by k141_67_161.
Subsystem: Phenylalanine, tyrosine and tryptophan biosynthesis

- L-Carnosine + H2O -> Beta-Alanine + L-Histidine in the cytosol. Nalpha-(beta-alanyl)-L-histidine hydrolase IR, encoded by k141_67_37 or k141_89_242.
- Beta-Alanine + Pyruvate <-> L-Alanine + Malonate semialdehyde in the cytosol. B alanine pyruvate aminotransferase (EC 2.6.1.18), encoded by k141_70_66.
Subsystem: beta-Alanine metabolism

- L-Arginine [extracellular space] + Ornithine [cytosol] <-> L-Arginine [cytosol] + Ornithine [extracellular space]. Arginine/ornithine antiporter, encoded by k141_46_60.
Subsystem: ARG transport

- L-Aspartate + H+ -> L-Alanine + CO2 in the cytosol. Aspartate 4-decarboxylase (EC 4.1.1.12), encoded by k141_89_102.
- Pyruvate + L-Serine -> L-Alanine + Hydroxypyruvate in the cytosol. Serine-pyruvate aminotransferase (EC 2.6.1.51), encoded by k141_51_223.
Subsystem: Alanine, aspartate and glutamate metabolism

- Cellobiose + H2O -> 2 D-Glucose in the periplasm. Beta glucosidase  periplasmic, encoded by k141_19_91.
Subsystem: Cell Envelope Biosynthesis, Cellulose Metabolism

- 3-Ureidoisobutyrate + H2O + 2 H+ -> L-3-Amino-isobutanoate + CO2 + Ammonium in the cytosol. Beta ureidopropionase, no gene assigned.
Subsystem: Alternate Carbon and Nitrogen source, Nucleotide Metabolism

- Cellobiose + Phosphate <-> D-Glucose 1-phosphate + D-Glucose in the cytosol. Cellobiose phosphorylase (EC 2.4.1.20), encoded by k141_32_27.
Subsystem: Cellulose Metabolism

- Choline + FAD -> Betaine aldehyde + FADH2 in the cytosol. Choline dehydrogenase  FAD dependent (EC 1.1.99.1), encoded by k141_89_94.
Subsystem: Other function

- FAD + H2O + D-Methionine -> 2-keto-4-methylthiobutyrate + FADH2 + Ammonium in the cytosol. D Amino acid dehydrogenase  D met, no gene assigned.
Subsystem: Alternate Carbon and Nitrogen source, D Amino acids Metabolism

- NADH + Orotate + H+ -> (S)-Dihydroorotate + NAD+ in the cytosol. Dihydoorotic acid dehydrogenase (EC 1.3.1.14), encoded by k141_23_30.
Subsystem: Pyrimidine Biosynthesis

- 2,3-diketo-5-methylthio-1-phosphopentane + H2O -> 1,2-Dihydroxy-5-(methylthio)pent-1-en-3-one + Phosphate in the cytosol. Enolase-phosphatase E1 (EC 3.1.3.77), no gene assigned.
Subsystem: Methionine Salvage

- FADH2 + Menaquinone 8 -> FAD + Menaquinol 8 in the cytosol. Menaquinone:FAD oxidoreductase, encoded by k141_89_330 or (k141_89_329 and k141_89_330).
Subsystem: Energy Metabolism

- Flavin mononucleotide reduced C17H21N4O9P + O2 + Taurine -> Aminoacetaldehyde C2H5NO + FMN C17H19N4O9P + H2O + H+ + Sulfite in the cytosol. FMN dependent monooxygenase  taurine, no gene assigned.
Subsystem: Phosphate and sulfur

- Oxidized ferredoxin + Hydrogen -> Reduced ferredoxin + 2 H+ in the cytosol. FNRR3, encoded by k141_51_199.
- H+ + NADPH + Succinyl-CoA <-> CoA + NADP+ + Succinic semialdehyde in the cytosol. Succinyl-coA reductase (NADPH) (EC 1.2.1.76), no gene assigned.
Subsystem: Oxidoreduction of electron transfer metabolites

- Farnesyl diphosphate + Isopentenyl diphosphate -> Geranylgeranyl diphosphate + Diphosphate in the cytosol. Farnesyltranstransferase (EC 2.5.1.29), encoded by k141_30_49 or k141_32_117 or k141_38_97.
Subsystem: Cholesterol metabolism

- Adenosyl cobinamide + GTP <-> Adenosyl cobinamide phosphate + GDP + H+ in the cytosol. GDOCBIK, encoded by k141_78_24.
Subsystem: Vitamin B12 and protoheme metabolism

- Beta-1,3/1,4-glucan (Barley, n=4, Glc beta1->3,4 Glc) + 3 H2O -> 4 D-Glucose in the cytosol. Glucan hydrolysis by beta-1,4- and beta-1,3 glucosidase, encoded by k141_19_55 or k141_67_192.
- Beta-1,3/1,4-glucan (Barley, n=6, Glc beta1->3,4 Glc) + 5 H2O -> 6 D-Glucose in the cytosol. Glucan hydrolysis by beta-1,4- and beta-1,3 glucosidase, encoded by k141_19_55 or k141_67_192.
Subsystem: Glucan Metabolism

- 4-Aminobutanoate [cytosol] + L-Glutamate [extracellular space] <-> 4-Aminobutanoate [extracellular space] + L-Glutamate [cytosol]. 4-aminobutyrate/glutamate antiport, no gene assigned.
Subsystem: Putative Transporters

- Glyoxylate + H+ + NADH + Ammonium -> Glycine + H2O + NAD+ in the cytosol. Gylcine dehydrogenase (deamidating), encoded by k141_70_29.
Subsystem: Photorespiration/Glyoxylate Degredation

- Glycylglycine + H2O -> 2 Glycine in the cytosol. Hydrolysis of glycylycine for uptake, no gene assigned.
Subsystem: Alternate Carbon and Nitrogen source, Dipeptide Metabolism

- (R)-S-Lactoylglutathione <-> Reduced glutathione + Methylglyoxal in the cytosol. Glyoxalase I; Ni-dependent (EC 4.4.1.5), encoded by k141_35_44.
Subsystem: Calvin cycle/Pentose phosphate pathway

- 2 Reduced glutathione + Hydrogen peroxide -> Oxidized glutathione + 2 H2O in the cytosol. Glutathione peridoxase (EC 1.11.1.9), encoded by k141_30_88.
Subsystem: Glutathione metabolism

- 2 H+ + Hydroxylamine + NADH <-> H2O + NAD+ + Ammonium in the cytosol. Hydroxylamine reductase (EC 1.7.1.10, 1.7.99.1), encoded by k141_35_17.
- Nitrate + Reduced thioredoxin -> H2O + Nitrite + Oxidized thioredoxin in the cytosol. NTRARz, encoded by k141_30_88.
Subsystem: Nitrite metabolism

- All trans Hexaprenyl diphosphate + Isopentenyl diphosphate -> All-trans-Heptaprenyl diphosphate + Diphosphate in the cytosol. Trans-hexaprenyltranstransferase (EC 2.5.1.-), encoded by k141_30_49.
Subsystem: Teichoic acid biosynthesis

- Mercaptopyruvate + Sulfite -> Pyruvate + Thiosulfate in the cytosol. 3-Mercaptopyruvate:Cyanide Sulfurtransferase, no gene assigned.
Subsystem: Sulfite metabolism

- Isocitrate + NAD+ <-> 2-Oxoglutarate + CO2 + NADH in the cytosol. Isocitrate dehydrogenase (NAD) (EC 1.1.1.286, 1.1.1.41), encoded by k141_38_106.
Subsystem: Citrate cycle (TCA cycle)

- Acetyl-CoA + 20 H+ + 7 Malonyl CoA + 14 NADPH -> 7 CO2 + 8 CoA + 6 H2O + Hexadecanoate (n-C16:0) + 14 NADP+ in the cytosol. B-ketoacyl synthetase (palmitate, n-C16:0) (EC 2.3.1.41, 2.3.1.85), encoded by (k141_16_3 and k141_30_142) or (k141_25_33 and k141_30_142 and k141_37_54) or (k141_16_3 and k141_25_33 and k141_30_142 and k141_37_54 and k141_67_152).
Subsystem: Fatty acid elongation

- H+ [extracellular space] + Potassium [cytosol] -> H+ [cytosol] + Potassium [extracellular space]. Potassium transport out via proton antiport, encoded by k141_67_53.
- Zinc [extracellular space] -> Zinc [cytosol]. Cation Diffusion Facilitator (Cdf) Tcdb:2.A.4.2.3, encoded by k141_19_141 or k141_89_217 or k141_90_58.
Subsystem: Channel-type facilitator

- D-Lactate + Menaquinone 6 -> Menaquinol 6 + Pyruvate in the cytosol. LDH D1, encoded by k141_19_48.
- 3 H+ [cytosol] + Menaquinone 6 [cytosol] + NADPH [cytosol] -> 2 H+ [extracellular space] + Menaquinol 6 [cytosol] + NADP+ [cytosol]. NDH 1, encoded by k141_67_51 and k141_67_53 and k141_67_57 and k141_67_59 and k141_67_60.
Subsystem: Respiratory chain

- H2O + Laminaribiose -> 2 D-Glucose in the cytosol. Laminaribiase, encoded by k141_19_55 or k141_67_192.
Subsystem: Laminarine Metabolism

- ATP + (R)-3-Hydroxybutanoate + 2 L-Lysine + 2 NADP+ + 3.5 O2 + Octanoyl-CoA (n-C8:0CoA) + Salicylate + L-Serine -> ADP + Carboxymycobactin T (R=8 carbon, final carbon is carboxyl group) + CO2 + CoA + 5 H2O + 2 H+ + 2 NADPH + Phosphate in the cytosol. MCBTS3, encoded by k141_37_54 and k141_99_44.
Subsystem: Membrane Metabolism

- H+ + NADPH + 0.5 O2 -> H2O + NADP+ in the cytosol. Mehler reaction (EC 1.6.3.2), encoded by k141_67_90.
Subsystem: Photosynthesis

- 2-C-methyl-D-erythritol 4-phosphate + CTP + H+ -> 4-(cytidine 5'-diphospho)-2-C-methyl-D-erythritol + Diphosphate in the cytosol. 2-C-methyl-D-erythritol 4-phosphate cytidylyltransferase, encoded by k141_49_8.
Subsystem: Cofactor and Prosthetic Group Biosynthesis, Terpenoid backbone biosynthesis

- H2O + 1D-myo-Inositol 1-phosphate -> Myo-Inositol + Phosphate in the cytosol. Myo-inositol 1-phosphatase, encoded by k141_99_81.
- Phosphoenolpyruvate + UDP-N-acetyl-D-glucosamine -> Phosphate + UDP-N-acetyl-3-O-(1-carboxyvinyl)-D-glucosamine in the cytosol. UDP-N-acetylglucosamine 1-carboxyvinyltransferase, encoded by k141_38_33.
Subsystem: Cell Wall/Membrane/Envelope Metabolism

- 2 H+ + 5,10-Methylenetetrahydrofolate + NADPH -> 5-Methyltetrahydrofolate + NADP+ in the cytosol. 5, 10 methylenetetrahydrofolate reductase NADPH (EC 1.5.1.20), encoded by k141_28_85.
Subsystem: Cofactor biosynthesis: Folate biosynthesis

- H+ + Ammonia <-> Ammonium in the cytosol. Ammomnium proton dissociation, spontaneous (no gene).
Subsystem: Other

- ATP + H2O -> ADP + H+ + Phosphate in the cytosol. Nucleoside-triphosphatase (ATP) (EC 3.6.1.15, 3.6.1.3, 3.6.1.5, 3.6.1.8, 3.6.3.1, 3.6.3.10, 3.6.3.11, 3.6.3.12, 3.6.3.14, 3.6.3.15, 3.6.3.16, 3.6.3.17, 3.6.3.18, 3.6.3.19, 3.6.3.2, 3.6.3.20, 3.6.3.21, 3.6.3.22, 3.6.3.23, 3.6.3.24, 3.6.3.25, 3.6.3.26, 3.6.3.27, 3.6.3.28, 3.6.3.29, 3.6.3.3, 3.6.3.30, 3.6.3.31, 3.6.3.32, 3.6.3.33, 3.6.3.34, 3.6.3.35, 3.6.3.36, 3.6.3.37, 3.6.3.38, 3.6.3.39, 3.6.3.4, 3.6.3.40, 3.6.3.41, 3.6.3.42, 3.6.3.43, 3.6.3.44, 3.6.3.46, 3.6.3.47, 3.6.3.48, 3.6.3.49, 3.6.3.5, 3.6.3.50, 3.6.3.51, 3.6.3.52, 3.6.3.53, 3.6.3.54, 3.6.3.6, 3.6.3.7, 3.6.3.8, 3.6.3.9, 3.6.4.1, 3.6.4.10, 3.6.4.11, 3.6.4.12, 3.6.4.13, 3.6.4.2, 3.6.4.3, 3.6.4.4, 3.6.4.5, 3.6.4.6, 3.6.4.7, 3.6.4.8, 3.6.4.9), encoded by k141_28_44 or k141_46_56.
- ATP + H2O -> ADP + H+ + Phosphate in the cytosol. ATP maintenance requirement (EC 3.6.1.15, 3.6.1.3, 3.6.1.5), no gene assigned.
Subsystem: Biomass and maintenance functions

- All-trans-Heptaprenyl diphosphate + Isopentenyl diphosphate -> All-trans-Octaprenyl diphosphate + Diphosphate in the cytosol. R05611, encoded by k141_30_49.
Subsystem: Ubiquinone and other terpenoid-quinone biosynthesis

- Dihydrosirohydrochlorin + NADP+ -> H+ + NADPH + Sirohydrochlorin in the cytosol. PC2DHG, encoded by k141_85_21.
Subsystem: Porphyrin and chlorophyll metabolism

- H+ + Lipoamide + Pyruvate -> S-Acetyldihydrolipoamide + CO2 in the cytosol. Pyruvate dehydrogenase (lipoamide) (EC 1.2.4.1), no gene assigned.
- S-Acetyldihydrolipoamide + CoA <-> Acetyl-CoA + Dihydrolipoamide in the cytosol. Pyruvate dehydrogenase (dihydrolipoamide) reversible (EC 2.3.1.12, 2.3.1.168), no gene assigned.
Subsystem: Gluconeogenesis

- Pyridoxamine + Pyruvate <-> L-Alanine + Pyridoxal in the cytosol. Pyridoxamine-pyruvic transaminase, no gene assigned.
- O2 + Pyridoxine -> Hydrogen peroxide + Pyridoxal in the cytosol. Pyridoxine oxidase (EC 1.1.3.12, 1.4.3.5), encoded by k141_39_85.
Subsystem: Vitamin B6 metabolism

- H2O + O2 + Phenethylamine -> Hydrogen peroxide + Ammonium + Phenylacetaldehyde in the cytosol. Phenethylamine oxidase (EC 1.4.3.21, 1.4.3.22, 1.4.3.4, 1.4.3.6), no gene assigned.
Subsystem: Phenylalanine metabolism

- H2O + Phenethylamine + Pyrroloquinoline-quinone -> Ammonium + Phenylacetaldehyde + Reduced pyrroloquinoline-quinone in the periplasm. Phenethylamine pqq  oxidoreductase  deaminating, no gene assigned.
Subsystem: Aromatic Compounds Degradation, Phenylacetyl CoA Catabolom

- 47 GDP + Polyphosphate 50 -> 47 GTP + Inorganic triphosphate in the cytosol. Polyphosphate utilization  GDP dependent, encoded by k141_38_65.
- 47 ATP + Inorganic triphosphate <-> 47 ADP + Polyphosphate 50 in the cytosol. Polyphosphate kinase  PolyP synthesis, encoded by k141_38_65.
Subsystem: Inorganic polyphosphates metabolism

- D-4'-Phosphopantothenate + ATP + L-Cysteine -> N-((R)-4-Phosphopantothenoyl)-L-cysteine + AMP + H+ + Diphosphate in the cytosol. 4'-Phosphopantothenate:L-cysteine ligase (EC 6.3.2.5), encoded by k141_78_68.
Subsystem: CoA Biosynthesis

- Alpha-D-Ribose 5-phosphate + Uracil -> H2O + Pseudouridine 5 phosphate in the cytosol. Pseudouridylate synthase, encoded by k141_32_130.
Subsystem: Translation

- 2 Hydrogen peroxide + Pyridoxamine -> 2 H2O + Ammonium + 0.5 O2 + Pyridoxal in the cytosol. Pyridoxal oxidase (EC 1.4.3.5), encoded by k141_39_85.
Subsystem: Pyridoxine Metabolism

- H2O + Raffinose -> D-Fructose + Melibiose in the cytosol. Raffinose hydrolyzing enzyme (EC 3.2.1.26), encoded by k141_89_319.
Subsystem: Raffinose Metabolism

- 2 H+ + 2 Superoxide anion -> Hydrogen peroxide + O2 in the cytosol. Superoxide dismutase (EC 1.15.1.1), encoded by k141_51_51.
Subsystem: ROS Detoxification

- D-Fructose 6-phosphate + UDPglucose -> H+ + Sucrose 6-phosphate + UDP in the cytosol. Sucrose phosphate synthase (EC 2.4.1.14), encoded by k141_23_156.
Subsystem: Glycogen and sucrose metabolism

- Fumarate [extracellular space] + Succinate [cytosol] <-> Fumarate [cytosol] + Succinate [extracellular space]. Succinate:fumarate antiporter, encoded by k141_25_35.
Subsystem: FUM transport

- L-Cysteine + 1-deoxy-D-xylulose + L-Tyrosine -> 4-Hydroxy-benzyl alcohol + 4-Methyl-5-(2-hydroxyethyl)-thiazole + CO2 + H2O + 2 H+ + Ammonium + Pyruvate in the cytosol. THZSN, encoded by k141_37_61.
Subsystem: Thiamin Biosynthesis

- 2-Oxoglutarate + L-Tryptophan <-> L-Glutamate + Indolepyruvate in the cytosol. Tryptophan transaminase (EC 2.6.1.27), encoded by k141_67_127 or k141_8_12.
Subsystem: Tryptophan metabolism

- H2O + UDP-N-acetyl-D-glucosamine <-> N-Acetyl-D-mannosamine + H+ + UDP in the cytosol. UDP-N-acetyl-D-glucosamine 2-epimerase (Hydrolysis) (EC 3.2.1.183, 5.1.3.14, 5.1.3.7), encoded by k141_39_11 or k141_68_50 or k141_70_8.
- UDP-N-acetyl-D-glucosamine <-> UDP-N-acetyl-D-galactosamine in the cytosol. UDP-N-acetylglucosamine 4-epimerase (EC 5.1.3.2, 5.1.3.7), encoded by k141_37_110 or k141_39_1 or k141_68_50.
Subsystem: Aminosugar metabolism